Mergem of  translated to metanetx (mergem v1.1.0) (natJimenez/eukaryo_methods): ketogenesis
Organism: an organism or community that the file does not name
4 reactions and 21 genes.

1. 3-hydroxybutyrate dehydrogenase (MNXR96232)
   (R)-3-hydroxybutanoate + NAD+ <-> acetoacetate + NADH + H+  (cytosol)
   Genes: gp_EGW__ZERO____TWO____TWO____FIVE____FIVE______FOUR____SIX______ONE__ or gp_EGW__ONE____TWO____FIVE____THREE____FIVE______FOUR____SIX______ONE__ or gp_EGW__ONE____TWO____FOUR____EIGHT____FOUR______FOUR____SIX______ONE__ or gp_EGW__ONE____TWO____FIVE____THREE____SIX______FOUR____SIX______ONE__ or gp_EGW__ONE____TWO____FOUR____EIGHT____THREE______FOUR____SIX______ONE__ or gp_EGW__ONE____TWO____FOUR____EIGHT____SIX______FOUR____SIX______ONE__ or gp_EGW__ONE____TWO____FOUR____EIGHT____FIVE______FOUR____SIX______ONE__ or gp_EGV__NINE____SIX____THREE____SIX____TWO______FOUR____SIX______ONE__ or gp_EGW__ONE____FIVE____THREE____TWO____FIVE______FOUR____SIX______ONE__

2. acetyl-CoA acetyltransferase (MNXR190494)
   2 acetyl-CoA <-> acetoacetyl-CoA + CoA  (cytosol)
   Genes: gp_EGW__ZERO____FIVE____SEVEN____THREE____TWO______FOUR____SIX______ONE__ or gp_EGV__NINE____FIVE____EIGHT____FOUR____TWO______FOUR____SIX______ONE__ or gp_EGW__ZERO____FIVE____SEVEN____THREE____THREE______FOUR____SIX______ONE__ or gp_EGW__ONE____FOUR____ONE____EIGHT____SIX______FOUR____SIX______ONE__ or gp_EGW__ZERO____ZERO____EIGHT____TWO____EIGHT______FOUR____SIX______ONE__ or gp_EGV__NINE____FIVE____EIGHT____FOUR____THREE______FOUR____SIX______ONE__ or gp_EGV__NINE____SEVEN____NINE____FIVE____ZERO______FOUR____SIX______ONE__ or gp_EGW__ZERO____ZERO____EIGHT____TWO____THREE______FOUR____SIX______ONE__

3. hydroxymethyl glutaryl-CoA synthase (MNXR100660)
   acetoacetyl-CoA + H2O + acetyl-CoA <-> H+ + CoA + (S)-3-hydroxy-3-methylglutaryl-CoA  (cytosol)
   Genes: gp_EGW__ZERO____ZERO____SEVEN____TWO____NINE______FOUR____SIX______ONE__ or gp_EGW__ZERO____NINE____TWO____ONE____SIX______FOUR____SIX______ONE__

4. hydroxymethylglutaryl-CoA lyase (MNXR100662)
   (S)-3-hydroxy-3-methylglutaryl-CoA -> acetoacetate + acetyl-CoA  (cytosol)
   Genes: gp_EGW__ZERO____FOUR____SEVEN____SEVEN____THREE______FOUR____SIX______ONE__ or gp_EGW__ZERO____FOUR____SEVEN____SEVEN____FOUR______FOUR____SIX______ONE__